Fluorobenzoate degradation in Shigella boydii serotype 4 (strain Sb227)
Subsystem of Path2Models BMID000000141390, a genome-scale metabolic model of Shigella boydii serotype 4 (strain Sb227). It holds 2 reactions and 1 gene.
The model assigns no subsystems; reactions are grouped by the KEGG pathway of their KEGG reaction, so a group may be only a fragment of its pathway. Arrows are two-way because the pipeline did not curate directions.

- H2O + 4-Fluoromuconolactone <-> 2 H(+) + maleylacetate + fluoride in the intracellular. 4-fluoromuconolactone lactonohydrolase (EC 3.1.1.45), encoded by SBO_3844. KEGG R08121.
- H2O + 5-Fluoromuconolactone <-> 2 H(+) + maleylacetate + fluoride in the intracellular. 5-fluoromuconolactone lactonohydrolase (EC 3.1.1.45), encoded by SBO_3844. KEGG R08120.